Nicotinate and nicotinamide metabolism in Anaerococcus senegalensis JC48
Subsystem of 1033733.3 (emmamglass/ProbioticsAndWomensHealth), a genome-scale metabolic model of Anaerococcus senegalensis JC48. It holds 13 reactions and 14 genes.
The model file names no subsystems; reactions are grouped by the subsystem or pathway that their identifiers have in BiGG, VMH, KEGG or MetaCyc, so a group may be only a fragment of its pathway.
Identifiers like apr:Apre_0877 are KEGG genes, often of other species, which seem to stand in for this genome's matching genes.

1. Rxnbwi-19.X (rxn38696_c), EC 2.7.1.23
   ATP + NAD ⇌ NADP + ADP + H+  (cytosol)
   Genes: apr:Apre_0877

2. Nicotinamide-D-ribonucleotide amidohydrolase (rxn01669_c), EC 3.5.1.42
   Nicotinamide ribonucleotide + H2O ⇌ Nicotinate ribonucleotide + NH3  (cytosol)
   Genes: apr:Apre_1729

3. Atp:Nicotinamide-Nucleotide Adenylyltransferase, Nucleus (rxn35310_c), EC 2.7.7.1, 2.7.7.18
   ATP + Nicotinate ribonucleotide → Deamido-NAD + PPi  (cytosol)
   Genes: clt:CM240_1495 or smf:Smon_0517 or apr:Apre_0931 or afc:AFAEC_0206

4. Nad(+) Synthase (Glutamine-Hydrolysing) (rxn33083_c), EC 6.3.5.1
   H2O + ATP + L-Glutamine + Deamido-NAD → NAD + PPi + AMP + L-Glutamate + 2 H+  (cytosol)
   Genes: apr:Apre_0507

5. Nicotinate D-ribonucleotide phosphohydrolase (rxn02400_c), EC 3.1.3.5
   H2O + Nicotinate ribonucleotide → Phosphate + Nicotinate D-ribonucleoside  (cytosol)
   Genes: gpa:GPA_27650 or mdv:C5Q96_06450

6. Nicotinate D-ribonucleoside:orthophosphate ribosyltransferase (rxn01647_c), EC 2.4.2.1
   Nicotinate D-ribonucleoside + Phosphate ⇌ H+ + Niacin + Ribose 1-phosphate  (cytosol)
   Genes: apr:Apre_0971

7. Nicotinamidase (rxn38280_c), EC 3.5.1.19, 3.5.1.4
   Nicotinamide + H2O ⇌ Niacin + NH3  (cytosol)
   Genes: pmic:NW74_01500

8. Nicotinate Phosphoribosyltransferase (rxn31946_c), EC 2.4.2.11
   PPi + Nicotinate ribonucleotide ⇌ PRPP + Niacin  (cytosol)
   Genes: aaxa:NCTC10138_01451 or apr:Apre_0155

9. N-Ribosylnicotinamide:orthophosphate ribosyltransferase (rxn01646_c), EC 2.4.2.1
   N-Ribosylnicotinamide + Phosphate ⇌ H+ + Nicotinamide + Ribose 1-phosphate  (cytosol)
   Genes: apr:Apre_0971

10. Atp:Nicotinamide-Nucleotide Adenylyltransferase, Nucleus (rxn35311_c), EC 2.7.7.1, 2.7.7.18
   ATP + Nicotinamide ribonucleotide ⇌ NAD + PPi  (cytosol)
   Genes: clt:CM240_1495 or smf:Smon_0517 or apr:Apre_0931 or afc:AFAEC_0206

11. Nicotinamide ribonucleotide phosphohydrolase (rxn30860_c), EC 3.1.3.5
   H2O + Nicotinamide ribonucleotide ⇌ Phosphate + N-Ribosylnicotinamide  (cytosol)
   Genes: gpa:GPA_27650 or mdv:C5Q96_06450

12. N-ribosylnicotinamide ribohydrolase (rxn15165_c), EC 3.2.2.-, 3.2.2.1
   H2O + N-Ribosylnicotinamide → H+ + Nicotinamide + beta-D-Ribofuranose  (cytosol)
   Genes: nga:Ngar_c25920

13. ATP:N-ribosylnicotinamide 5'-phosphotransferase (rxn01671_c), EC 2.7.1.22
   ATP + N-Ribosylnicotinamide ⇌ ADP + H+ + Nicotinamide ribonucleotide  (cytosol)
   Genes: smf:Smon_0517

Genes: apr:Apre_0877, apr:Apre_1729, pmic:NW74_01500, apr:Apre_0971, clt:CM240_1495, smf:Smon_0517, apr:Apre_0931, afc:AFAEC_0206, gpa:GPA_27650, mdv:C5Q96_06450, nga:Ngar_c25920, apr:Apre_0507, aaxa:NCTC10138_01451, apr:Apre_0155